factor 420 biosynthesis II (mycobacteria) in Stanieria cyanosphaera
Subsystem of Stanieria-Cyanosphaera (paromita98/RECONSTRUCTION-OF-GENOME-SCALE-METABOLIC-MODEL), a genome-scale metabolic model of Stanieria cyanosphaera. It holds 3 reactions and 2 genes.

1. 4-hydroxyphenylpyruvate:5-amino-6-(D-ribitylamino)uracil 4-hydroxybenzyltransferase (rxn16233_c0), EC 2.5.1.147, 2.5.1.77, 4.3.1.32
   H2O + 4--1-D-Ribitylamino-5-aminouracil + 2 S-Adenosyl-L-methionine + p-hydroxyphenylpyruvate -> 2 H+ + NH3 + 2 L-Methionine + Oxalate + 2 5'-Deoxyadenosine + 7,8-didemethyl-8-hydroxy-5-deazariboflavin  (cytosol)
   Genes: NC_019748_1_2176913_2177824 or NC_019748_1_3226933_3225803

2. rxn42355_c0, EC 2.5.1.147, 2.5.1.77, 4.3.1.32
   4--1-D-Ribitylamino-5-aminouracil + S-Adenosyl-L-methionine + L-Tyrosine -> 2 H+ + L-Methionine + 5'-Deoxyadenosine + Iminoglycine + 1-({5-amino-5-[(4-hydroxyphenyl)methyl]-2,6-dioxo-1,2,5,6-tetrahydropyrimidin-4-yl}amino)-1-deoxy-D-ribitol  (cytosol)
   Genes: NC_019748_1_2176913_2177824 or NC_019748_1_3226933_3225803

3. rxn43368_c0, EC 2.5.1.147, 2.5.1.77, 4.3.1.32
   S-Adenosyl-L-methionine + 1-({5-amino-5-[(4-hydroxyphenyl)methyl]-2,6-dioxo-1,2,5,6-tetrahydropyrimidin-4-yl}amino)-1-deoxy-D-ribitol -> NH3 + L-Methionine + 5'-Deoxyadenosine + 7,8-didemethyl-8-hydroxy-5-deazariboflavin  (cytosol)
   Genes: NC_019748_1_2176913_2177824 or NC_019748_1_3226933_3225803

Genes: NC_019748_1_2176913_2177824, NC_019748_1_3226933_3225803